Cationic antimicrobial peptide (CAMP) resistance - Methanosarcina siciliae T4/M
KEGG pathway msw01503
Organism: Methanosarcina siciliae T4/M (Prokaryotes > Archaea > Methanobacteriota > Methanosarcina)
The steps and any description are KEGG's general ones. This genome's genes are matched to them by orthology.
Class: Human Diseases > Drug resistance: antimicrobial

Genes
* MSSIT_2801: hypothetical protein [K14205; EC 2.3.2.3]
